One subsystem of GCF_964063415.1_Latilactobacillus_sakei_J33_protein_gapfilled_noO2_appliedMedium (Shinzen31/models_gapfilled), a genome-scale metabolic model of an organism or community that the file does not name: 8 reactions and 7 genes.
The model file names no subsystems; reactions are grouped by the subsystem or pathway that their identifiers have in BiGG, VMH, KEGG or MetaCyc, so a group may be only a fragment of its pathway.

1. 5,6,7,8-Tetrahydrofolate:NADP+ oxidoreductase, EC 1.5.1.3
   NADP + Tetrahydrofolate <=> Dihydrofolate + NADPH + H+  (cytosol)
   Genes: WP_011375356.1 or WP_035145821.1

2. Dihydrofolate:NADP+ oxidoreductase, EC 1.5.1.3
   NADP + Dihydrofolate <=> Folate + NADPH + H+  (cytosol)
   Genes: WP_011375356.1 or WP_035145821.1

3. Formate:tetrahydrofolate ligase (ADP-forming), EC 6.3.4.3
   ATP + Formate + Tetrahydrofolate => ADP + Phosphate + 10-Formyltetrahydrofolate  (cytosol)
   Genes: WP_367294493.1

4. 5,10-Methenyltetrahydrofolate 5-hydrolase(decyclizing), EC 3.5.4.9
   5-10-Methenyltetrahydrofolate + H2O <=> 10-Formyltetrahydrofolate + H+  (cytosol)
   Genes: WP_025015875.1

5. rxn03005, EC 2.1.2.2
   2 H+ + Tetrahydrofolate + N-Formyl-GAR <=> GAR + H2O + 5-10-Methenyltetrahydrofolate  (cytosol)
   Genes: WP_016264844.1

6. S-Aminomethyldihydrolipoylprotein:(6S)-tetrahydrofolate aminomethyltransferase (ammonia-forming), EC 2.1.2.10
   H2O + 5-10-Methenyltetrahydrofolate <=> 5-Formyltetrahydrofolate + H+  (cytosol)
   Genes: WP_016265264.1

7. 5-Formyltetrahydrofolate cyclo-ligase (ADP-forming), EC 6.3.3.2
   ATP + 5-Formyltetrahydrofolate => ADP + Phosphate + 5-10-Methenyltetrahydrofolate  (cytosol)
   Genes: WP_094365794.1

8. 5,10-methylenetetrahydrofolate:NADP+ oxidoreductase, EC 1.5.1.5
   NADP + 5-10-Methylenetetrahydrofolate <=> NADPH + 5-10-Methenyltetrahydrofolate  (cytosol)
   Genes: WP_025015875.1

Subsystem: One carbon pool by folate